One subsystem of B_wexlerae (DriesClose/Validation-PaRMMoSaHN), a genome-scale metabolic model of an organism or community that the file does not name: 10 reactions and 1 gene.

- NAD + (S)-3-Hydroxyhexadecanoyl-CoA <=> H+ + NADH + 3-Oxopalmitoyl-CoA in the cytosol. (S)-3-Hydroxyhexadecanoyl-CoA:NAD+ oxidoreductase (EC 1.1.1.211), encoded by KMAKEL_15475.
- NAD + (S)-3-Hydroxydodecanoyl-CoA <=> H+ + NADH + 3-Oxododecanoyl-CoA in the cytosol. (S)-3-Hydroxydodecanoyl-CoA:NAD+ oxidoreductase (EC 1.1.1.211), encoded by KMAKEL_15475.
- NAD + (S)-Hydroxydecanoyl-CoA <=> H+ + NADH + 3-Oxodecanoyl-CoA in the cytosol. (S)-Hydroxydecanoyl-CoA:NAD+ oxidoreductase (EC 1.1.1.211), encoded by KMAKEL_15475.
- NAD + (S)-Hydroxyoctanoyl-CoA <=> H+ + NADH + 3-Oxooctanoyl-CoA in the cytosol. (S)-Hydroxyoctanoyl-CoA:NAD+ oxidoreductase (EC 1.1.1.211), encoded by KMAKEL_15475.
- NAD + (S)-Hydroxyhexanoyl-CoA <=> H+ + NADH + 3-Oxohexanoyl-CoA in the cytosol. (S)-Hydroxyhexanoyl-CoA:NAD+ oxidoreductase (EC 1.1.1.211), encoded by KMAKEL_15475.
- NAD + (S)-3-Hydroxyacyl-CoA <=> H+ + NADH + 3-Oxoacyl-CoA in the cytosol. (3S)-3-Hydroxyacyl-CoA:NAD+ oxidoreductase (EC 1.1.1.211), encoded by KMAKEL_15475.
- H+ + NADH + 3-Oxotetradecanoyl-CoA => NAD + (S)-3-Hydroxytetradecanoyl-CoA in the cytosol. (S)-3-Hydroxytetradecanoyl-CoA:NAD+ oxidoreductase (EC 1.1.1.211), encoded by KMAKEL_15475.
- NAD + 3-Hydroxy-OPC8-CoA <=> H+ + NADH + 3-Oxo-OPC8-CoA in the cytosol. rxn07680 (EC 1.1.1.211), encoded by KMAKEL_15475.
- NAD + 3-Hydroxy-OPC6-CoA <=> H+ + NADH + 3-Oxo-OPC6-CoA in the cytosol. rxn07684 (EC 1.1.1.211), encoded by KMAKEL_15475.
- NAD + 3-Hydroxy-OPC4-CoA <=> H+ + NADH + 3-Oxo-OPC4-CoA in the cytosol. rxn07688 (EC 1.1.1.211), encoded by KMAKEL_15475.

Subsystem: fatty acid beta-oxidation I